A KEGG organism pathway
Organism: Janthinobacterium sp. LM6 (Prokaryotes > Bacteria > Betaproteobacteria > Janthinobacterium)
The steps and any description are KEGG's general ones. This genome's genes are matched to them by orthology.

Reaction sequence 1
1) Uracil <=> 5,6-Dihydrouracil. 5,6-Dihydrouracil + NAD+ <=> Uracil + NADH + H+ (R00977, EC 1.3.1.1). Catalysed by dihydropyrimidine dehydrogenase (NAD+) subunit PreT: BZG29_06135; dihydropyrimidine dehydrogenase (NAD+) subunit PreA: BZG29_06140.
2) 5,6-Dihydrouracil <=> 3-Ureidopropionate. 5,6-Dihydrouracil + H2O <=> 3-Ureidopropionate (R02269, EC 3.5.2.2). Catalysed by dihydropyrimidinase: BZG29_06150.
3) 3-Ureidopropionate => beta-Alanine. 3-Ureidopropionate + H2O <=> beta-Alanine + CO2 + Ammonia (R00905, EC 3.5.1.6). Catalysed by beta-ureidopropionase / N-carbamoyl-L-amino-acid hydrolase: BZG29_06155, BZG29_06160.
4) New starting compound: Thymine <=> (R)-5,6-Dihydrothymine. (R)-5,6-Dihydrothymine + NAD+ <=> Thymine + NADH + H+ (R11026, EC 1.3.1.1). Catalysed by dihydropyrimidine dehydrogenase (NAD+) subunit PreT: BZG29_06135; dihydropyrimidine dehydrogenase (NAD+) subunit PreA: BZG29_06140.
5) (R)-5,6-Dihydrothymine <=> (R)-3-Ureidoisobutyrate. (R)-5,6-Dihydrothymine + H2O <=> (R)-3-Ureidoisobutyrate (R03055, EC 3.5.2.2). Catalysed by dihydropyrimidinase: BZG29_06150.
6) (R)-3-Ureidoisobutyrate => (R)-3-Amino-2-methylpropanoate. (R)-3-Ureidoisobutyrate + H2O <=> (R)-3-Amino-2-methylpropanoate + CO2 + Ammonia (R04666, EC 3.5.1.6). Catalysed by beta-ureidopropionase / N-carbamoyl-L-amino-acid hydrolase: BZG29_06155, BZG29_06160.

Reaction sequence 2
1) UDP => dUDP. dUDP + Thioredoxin disulfide + H2O <=> Thioredoxin + UDP (R02018, EC 1.17.4.1). Catalysed by ribonucleoside-diphosphate reductase alpha chain: BZG29_25170; ribonucleoside-diphosphate reductase beta chain: BZG29_25165.
2) dUDP <=> dUTP. ATP + dUDP <=> ADP + dUTP (R02331, EC 2.7.4.6). Catalysed by nucleoside-diphosphate kinase: BZG29_21280.
3) dUTP => dUMP. dUTP + H2O <=> dUMP + Diphosphate (R02100, EC 3.6.1.23). Catalysed by dUTP diphosphatase: BZG29_23200.
4) dUMP => dTMP. dUMP + 5,10-Methylenetetrahydrofolate <=> Dihydrofolate + dTMP (R02101, EC 2.1.1.45). Catalysed by thymidylate synthase: BZG29_17375.
5) dTMP => dTDP. ATP + dTMP <=> ADP + dTDP (R02094, EC 2.7.4.9). Catalysed by dTMP kinase: BZG29_15835.
6) dTDP <=> dTTP. ATP + dTDP <=> ADP + dTTP (R02093, EC 2.7.4.6). Catalysed by nucleoside-diphosphate kinase: BZG29_21280.

Reaction sequence 3
1) UMP <=> UDP. ATP + UMP <=> ADP + UDP (R00158, EC 2.7.4.22). Catalysed by uridylate kinase: BZG29_13160.
2) UDP <=> UTP. ATP + UDP <=> ADP + UTP (R00156, EC 2.7.4.6). Catalysed by nucleoside-diphosphate kinase: BZG29_21280.
3) UTP => CTP. ATP + UTP + Ammonia <=> ADP + Orthophosphate + CTP (R00571, EC 6.3.4.2). Catalysed by CTP synthase: pyrG (BZG29_22320). Alternatively: ATP + UTP + L-Glutamine + H2O <=> ADP + Orthophosphate + CTP + L-Glutamate (R00573, EC 6.3.4.2). Catalysed by CTP synthase: pyrG.
4) CTP <=> CDP. ATP + CDP <=> ADP + CTP (R00570, EC 2.7.4.6). Catalysed by nucleoside-diphosphate kinase: BZG29_21280.

Reaction sequence 4
1) ADP => dADP. dADP + Thioredoxin disulfide + H2O <=> Thioredoxin + ADP (R02017, EC 1.17.4.1). Catalysed by ribonucleoside-diphosphate reductase alpha chain: BZG29_25170; ribonucleoside-diphosphate reductase beta chain: BZG29_25165.
2) dADP => dATP. ATP + dADP <=> ADP + dATP (R01137, EC 2.7.4.6). Catalysed by nucleoside-diphosphate kinase: BZG29_21280.
3) New starting compound: GDP => dGDP. dGDP + Thioredoxin disulfide + H2O <=> GDP + Thioredoxin (R02019, EC 1.17.4.1). Catalysed by ribonucleoside-diphosphate reductase alpha chain: BZG29_25170; ribonucleoside-diphosphate reductase beta chain: BZG29_25165.
4) dGDP => dGTP. ATP + dGDP <=> ADP + dGTP (R01857, EC 2.7.4.6). Catalysed by nucleoside-diphosphate kinase: BZG29_21280.
5) New starting compound: CDP => dCDP. dCDP + Thioredoxin disulfide + H2O <=> Thioredoxin + CDP (R02024, EC 1.17.4.1). Catalysed by ribonucleoside-diphosphate reductase alpha chain: BZG29_25170; ribonucleoside-diphosphate reductase beta chain: BZG29_25165.
6) dCDP <=> dCTP. ATP + dCDP <=> ADP + dCTP (R02326, EC 2.7.4.6). Catalysed by nucleoside-diphosphate kinase: BZG29_21280.
7) New starting compound: UDP => dUDP. Reaction R02018 (BZG29_25170, BZG29_25165), as in step 1 of reaction sequence 2.
8) dUDP <=> dUTP. Reaction R02331 (BZG29_21280), as in step 2 of reaction sequence 2.

Reaction sequence 5
1) L-Glutamine => Carbamoyl phosphate. 2 ATP + L-Glutamine + HCO3- + H2O <=> 2 ADP + Orthophosphate + L-Glutamate + Carbamoyl phosphate (R00575, EC 6.3.5.5). Catalysed by carbamoyl-phosphate synthase large subunit: carB (BZG29_12055); carbamoyl-phosphate synthase small subunit: BZG29_12050.
2) Carbamoyl phosphate => N-Carbamoyl-L-aspartate. Carbamoyl phosphate + L-Aspartate <=> Orthophosphate + N-Carbamoyl-L-aspartate (R01397, EC 2.1.3.2). Catalysed by aspartate carbamoyltransferase catalytic subunit: BZG29_24995.
3) N-Carbamoyl-L-aspartate <=> (S)-Dihydroorotate. (S)-Dihydroorotate + H2O <=> N-Carbamoyl-L-aspartate (R01993, EC 3.5.2.3). Catalysed by dihydroorotase: BZG29_24990, BZG29_27325.
4) (S)-Dihydroorotate <=> Orotate. (S)-Dihydroorotate + Quinone <=> Orotate + Hydroquinone (R01868, EC 1.3.5.2). Catalysed by dihydroorotate dehydrogenase: BZG29_23290.
5) Orotate + 5-Phospho-alpha-D-ribose 1-diphosphate <=> Orotidine 5'-phosphate. Orotidine 5'-phosphate + Diphosphate <=> Orotate + 5-Phospho-alpha-D-ribose 1-diphosphate (R01870, EC 2.4.2.10). Catalysed by orotate phosphoribosyltransferase: BZG29_04640.
6) Orotidine 5'-phosphate => UMP. Orotidine 5'-phosphate <=> UMP + CO2 (R00965, EC 4.1.1.23). Catalysed by orotidine-5'-phosphate decarboxylase: BZG29_07000.

Further reactions
  Uracil => UMP. UMP + Diphosphate <=> Uracil + 5-Phospho-alpha-D-ribose 1-diphosphate (R00966, EC 2.4.2.9). Catalysed by uracil phosphoribosyltransferase: BZG29_17250; pyrimidine operon attenuation protein / uracil phosphoribosyltransferase: BZG29_25000.
  UMP => Uridine. UMP + H2O <=> Uridine + Orthophosphate (R00963, EC 3.1.3.5). Catalysed by 5'-nucleotidase: BZG29_06000, BZG29_17830; 5'/3'-nucleotidase: BZG29_21330.
  Uridine => UMP. ATP + Uridine <=> ADP + UMP (R00964, EC 2.7.1.48). Catalysed by uridine kinase: BZG29_10900.
  Uracil <=> Pseudouridine 5'-phosphate. Uracil + D-Ribose 5-phosphate <=> Pseudouridine 5'-phosphate + H2O (R01055, EC 4.2.1.70). Catalysed by pseudouridylate synthase: BZG29_06050.
  UMP => Uracil. UMP + H2O <=> Uracil + D-Ribose 5-phosphate (R12955, EC 3.2.2.10). Catalysed by pyrimidine/purine-5'-nucleotide nucleosidase: BZG29_17755.
  Uridine => UMP. UTP + Uridine <=> UDP + UMP (R00967). Catalysed by uridine kinase: BZG29_10900.
  Uridine => UMP. GTP + Uridine <=> GDP + UMP (R00968, EC 2.7.1.48). Catalysed by uridine kinase: BZG29_10900.
  Uridine => UMP. ITP + Uridine <=> IDP + UMP (R00970). Catalysed by uridine kinase: BZG29_10900.
  Uridine <=> Uracil. Uridine + Orthophosphate <=> Uracil + alpha-D-Ribose 1-phosphate (R01876, EC 2.4.2.2). Catalysed by purine/pyrimidine-nucleoside phosphorylase: BZG29_08550.
  Uridine => UMP. dGTP + Uridine <=> dGDP + UMP (R01880). Catalysed by uridine kinase: BZG29_10900.
  Uridine => UMP. dTTP + Uridine <=> dTDP + UMP (R02097). Catalysed by uridine kinase: BZG29_10900.
  Uridine => UMP. dCTP + Uridine <=> dCDP + UMP (R02327). Catalysed by uridine kinase: BZG29_10900.
  Uridine => UMP. dUTP + Uridine <=> dUDP + UMP (R02332). Catalysed by uridine kinase: BZG29_10900.
  dUMP => dUDP. ATP + dUMP <=> ADP + dUDP (R02098, EC 2.7.4.9). Catalysed by dTMP kinase: BZG29_15835.
  dUMP => Deoxyuridine. dUMP + H2O <=> Deoxyuridine + Orthophosphate (R02102, EC 3.1.3.5, 3.1.3.89). Catalysed by 5'-nucleotidase: BZG29_06000, BZG29_17830; 5'/3'-nucleotidase: BZG29_21330; 5'-nucleotidase: BZG29_19505.
  Deoxyuridine => dUMP. ATP + Deoxyuridine <=> ADP + dUMP (R02099, EC 2.7.1.21). Catalysed by thymidine kinase: BZG29_18305.
  Deoxyuridine <=> Uracil. Deoxyuridine + Orthophosphate <=> Uracil + 2-Deoxy-D-ribose 1-phosphate (R02484, EC 2.4.2.4). Catalysed by thymidine phosphorylase: BZG29_06080.
  dTMP => Thymidine. dTMP + H2O <=> Thymidine + Orthophosphate (R01569, EC 3.1.3.5, 3.1.3.89). Catalysed by 5'-nucleotidase: BZG29_06000, BZG29_17830; 5'/3'-nucleotidase: BZG29_21330; 5'-nucleotidase: BZG29_19505.
  Thymidine => dTMP. ATP + Thymidine <=> ADP + dTMP (R01567, EC 2.7.1.21). Catalysed by thymidine kinase: BZG29_18305.
  dTMP => Thymine. dTMP + H2O <=> Thymine + 2-Deoxy-D-ribose 1-phosphate (R12956, EC 3.2.2.10). Catalysed by pyrimidine/purine-5'-nucleotide nucleosidase: BZG29_17755.
  Thymidine <=> Thymine + 2-Deoxy-D-ribose 1-phosphate. Thymidine + Orthophosphate <=> Thymine + 2-Deoxy-D-ribose 1-phosphate (R01570, EC 2.4.2.2, 2.4.2.4). Catalysed by thymidine phosphorylase: BZG29_06080; purine/pyrimidine-nucleoside phosphorylase: BZG29_08550.
  dTTP => dTMP. dTTP + H2O <=> dTMP + Diphosphate (R11323, EC 3.6.1.-). Catalysed by nucleoside triphosphate pyrophosphatase: BZG29_24090.
  UTP => UMP. UTP + H2O <=> UMP + Diphosphate (R00662, EC 3.6.1.-). Catalysed by nucleoside triphosphate pyrophosphatase: BZG29_24090; UTP pyrophosphatase: BZG29_09815.
  UTP => dUTP. UTP + Formate <=> dUTP + CO2 + H2O (R11635, EC 1.1.98.6). Catalysed by ribonucleoside-triphosphate reductase (formate): BZG29_11270.
  UTP => 3',5'-Cyclic UMP. UTP <=> 3',5'-Cyclic UMP + Diphosphate (R12998, EC 4.6.1.26). Catalysed by uridylate cyclase: BZG29_17010.
  CTP => CMP. CTP + H2O <=> CMP + Diphosphate (R00515, EC 3.6.1.-). Catalysed by nucleoside triphosphate pyrophosphatase: BZG29_24090.
  CMP => Cytosine. CMP + H2O <=> Cytosine + D-Ribose 5-phosphate (R00510, EC 3.2.2.10). Catalysed by pyrimidine/purine-5'-nucleotide nucleosidase: BZG29_17755.
  Cytosine => Uracil. Cytosine + H2O <=> Uracil + Ammonia (R00974, EC 3.5.4.1). Catalysed by cytosine/creatinine deaminase: BZG29_23810.
  Cytosine <=> Cytidine. Cytidine + Orthophosphate <=> Cytosine + alpha-D-Ribose 1-phosphate (R02296, EC 2.4.2.2). Catalysed by purine/pyrimidine-nucleoside phosphorylase: BZG29_08550.
  Cytidine => CMP. ATP + Cytidine <=> ADP + CMP (R00513, EC 2.7.1.48). Catalysed by uridine kinase: BZG29_10900.
  CMP => Cytidine. CMP + H2O <=> Cytidine + Orthophosphate (R00511, EC 3.1.3.5). Catalysed by 5'-nucleotidase: BZG29_06000, BZG29_17830; 5'/3'-nucleotidase: BZG29_21330.
  Cytidine => CMP. UTP + Cytidine <=> UDP + CMP (R00516). Catalysed by uridine kinase: BZG29_10900.
  CMP <=> CDP. ATP + CMP <=> ADP + CDP (R00512, EC 2.7.4.25). Catalysed by CMP/dCMP kinase: BZG29_07685.
  dCMP => Deoxycytidine. dCMP + H2O <=> Deoxycytidine + Orthophosphate (R01664, EC 3.1.3.5, 3.1.3.89). Catalysed by 5'-nucleotidase: BZG29_06000, BZG29_17830; 5'/3'-nucleotidase: BZG29_21330; 5'-nucleotidase: BZG29_19505.
  dCMP <=> dCDP. ATP + dCMP <=> ADP + dCDP (R01665, EC 2.7.4.25). Catalysed by CMP/dCMP kinase: BZG29_07685.
  2'-Deoxy-5-hydroxymethylcytidine-5'-diphosphate => 2'-Deoxy-5-hydroxymethylcytidine-5'-triphosphate. 2'-Deoxy-5-hydroxymethylcytidine-5'-diphosphate + ATP <=> 2'-Deoxy-5-hydroxymethylcytidine-5'-triphosphate + ADP (R00139, EC 2.7.4.6). Catalysed by nucleoside-diphosphate kinase: BZG29_21280.
  Deoxycytidine => Deoxyuridine. Deoxycytidine + H2O <=> Deoxyuridine + Ammonia (R02485, EC 3.5.4.5). Catalysed by cytidine deaminase: BZG29_06085.
  dCTP => dUTP. dCTP + H2O <=> dUTP + Ammonia (R02325, EC 3.5.4.13). Catalysed by dCTP deaminase: BZG29_17505.
  Cytidine => CMP. GTP + Cytidine <=> GDP + CMP (R00517, EC 2.7.1.48). Catalysed by uridine kinase: BZG29_10900.
  Cytidine => CMP. dATP + Cytidine <=> dADP + CMP (R01548). Catalysed by uridine kinase: BZG29_10900.
  Cytidine => Uridine. Cytidine + H2O <=> Uridine + Ammonia (R01878, EC 3.5.4.5). Catalysed by cytidine deaminase: BZG29_06085.
  Cytidine => CMP. dGTP + Cytidine <=> dGDP + CMP (R02091). Catalysed by uridine kinase: BZG29_10900.
  Cytidine => CMP. dCTP + Cytidine <=> dCDP + CMP (R02371). Catalysed by uridine kinase: BZG29_10900.
  Cytidine => CMP. dUTP + Cytidine <=> dUDP + CMP (R02372). Catalysed by uridine kinase: BZG29_10900.
  CTP => dCTP. CTP + Formate <=> dCTP + CO2 + H2O (R11636, EC 1.1.98.6). Catalysed by ribonucleoside-triphosphate reductase (formate): BZG29_11270.
  5-Methylcytosine => Thymine. 5-Methylcytosine + H2O <=> Thymine + Ammonia (R01411, EC 3.5.4.1). Catalysed by cytosine/creatinine deaminase: BZG29_23810.
  2',3'-Cyclic UMP => 3'-UMP. 2',3'-Cyclic UMP + H2O <=> 3'-UMP (R03538, EC 3.1.4.16). Catalysed by 2',3'-cyclic-nucleotide 2'-phosphodiesterase / 3'-nucleotidase: BZG29_14980, BZG29_17680.
  3'-UMP => Uridine. 3'-UMP + H2O <=> Uridine + Orthophosphate (R01877, EC 3.1.3.6). Catalysed by 2',3'-cyclic-nucleotide 2'-phosphodiesterase / 3'-nucleotidase: BZG29_14980, BZG29_17680; 5'/3'-nucleotidase: BZG29_21330.
  2',3'-Cyclic CMP => 3'-CMP. 2',3'-Cyclic CMP + H2O <=> 3'-CMP (R03929, EC 3.1.4.16). Catalysed by 2',3'-cyclic-nucleotide 2'-phosphodiesterase / 3'-nucleotidase: BZG29_14980, BZG29_17680.
  3'-CMP => Cytidine. 3'-CMP + H2O <=> Cytidine + Orthophosphate (R02370, EC 3.1.3.6). Catalysed by 2',3'-cyclic-nucleotide 2'-phosphodiesterase / 3'-nucleotidase: BZG29_14980, BZG29_17680; 5'/3'-nucleotidase: BZG29_21330.

Compounds on the reference map, across all species
UDP; DNA; RNA; CMP; CTP; L-Glutamine; UTP; Urea; beta-Alanine; UMP; Uracil; CDP; 5-Phospho-alpha-D-ribose 1-diphosphate; Carbamoyl phosphate; Thymine; Thymidine; 3-Oxopropanoate; dCMP; Orotate; Uridine; (S)-Dihydroorotate; dTDP; dTMP; dUMP; Cytosine; Malonate; 5,6-Dihydrouracil; N-Carbamoyl-L-aspartate; dCTP; dTTP; dUTP; Cytidine; Deoxyuridine; 2-Deoxy-D-ribose 1-phosphate; dCDP; Barbiturate; Deoxycytidine; 3',5'-Cyclic CMP; 3-Hydroxypropanoate; Orotidine 5'-phosphate; Pseudouridine 5'-phosphate; (R)-3-Amino-2-methylpropanoate; dUDP; 3'-UMP; Carbamate; Pseudouridine; Methylmalonate; 2',3'-Cyclic CMP; 2',3'-Cyclic UMP; 5-Methylcytosine; 3-Ureidopropionate; 5-Hydroxymethyldeoxycytidylate; 5-Methylbarbiturate; 3'-CMP; P1,P4-Bis(5'-uridyl) tetraphosphate; 2'-Deoxy-5-hydroxymethylcytidine-5'-diphosphate; 2'-Deoxy-5-hydroxymethylcytidine-5'-triphosphate; 3-Oxo-3-ureidopropanoate; (Z)-3-Ureidoacrylate peracid; (Z)-3-Peroxyaminoacrylate; Aminoacrylate; Ureidoacrylate; 3-Oxo-3-ureidoisobutyrate; (R)-5,6-Dihydrothymine; (R)-3-Ureidoisobutyrate; 3',5'-Cyclic UMP

The pathway described above: Pyrimidine metabolism - Janthinobacterium sp. LM6
KEGG pathway jal00240
Class: Metabolism > Nucleotide metabolism

Modules complete in this genome
  Pyrimidine degradation, uracil => beta-alanine, thymine => 3-aminoisobutanoate (M00046)
  Pyrimidine ribonucleotide biosynthesis, UMP => UDP/UTP,CDP/CTP (M00052)
  Deoxyribonucleotide biosynthesis, ADP/GDP/CDP/UDP => dATP/dGTP/dCTP/dUTP (M00053)
  Pyrimidine deoxyribonucleotide biosynthesis, UDP => dTTP (M00938)

Related pathways
  Pentose phosphate pathway; Arginine biosynthesis; Alanine, aspartate and glutamate metabolism; Valine, leucine and isoleucine degradation; beta-Alanine metabolism
